tRNA Charging in Escherichia coli str. K-12 substr. MG1655
Subsystem of Orth2011_E.coli_MetabolicNetwork (findCP/findCPcli), a genome-scale metabolic model of Escherichia coli str. K-12 substr. MG1655. It holds 22 reactions and 18 genes.

reaction | equation | compartment | EC | gene rule | PMID
Alanyl-tRNA synthetase | L-Alanine + ATP => AMP + Diphosphate | cytoplasm | 6.1.1.7 | alaS [b2697] | -
Arginyl-tRNA synthetase | L-Arginine + ATP => AMP + Diphosphate | cytoplasm | 6.1.1.19 | argS [b1876] | - Closed in the default model.
Asparaginyl-tRNA synthetase | L-Asparagine + ATP => AMP + Diphosphate | cytoplasm | 6.1.1.22 | asnS [b0930] | - Closed in the default model.
Aspartyl-tRNA synthetase | L-Aspartate + ATP => AMP + Diphosphate | cytoplasm | 6.1.1.12, 6.1.1.23 | aspS [b1866] | - Closed in the default model.
Cysteinyl-tRNA synthetase | ATP + L-Cysteine => AMP + Diphosphate | cytoplasm | 6.1.1.15, 6.1.1.16 | cysS [b0526] | - Closed in the default model.
Glutaminyl-tRNA synthetase | ATP + L-Glutamine => AMP + Diphosphate | cytoplasm | 6.1.1.18 | glnS [b0680] | - Closed in the default model.
Glycyl-tRNA synthetase | ATP + Glycine => AMP + Diphosphate | cytoplasm | 6.1.1.14 | - | - Closed in the default model.
Histidyl-tRNA synthetase | ATP + L-Histidine => AMP + Diphosphate | cytoplasm | 6.1.1.21 | hisS [b2514] | - Closed in the default model.
Isoleucyl-tRNA synthetase | ATP + L-Isoleucine => AMP + Diphosphate | cytoplasm | 6.1.1.5 | ileS [b0026] | - Closed in the default model.
Leucyl-tRNA synthetase | ATP + L-Leucine => AMP + Diphosphate | cytoplasm | 6.1.1.4 | leuS [b0642] | - Closed in the default model.
Lysyl-tRNA synthetase | ATP + L-Lysine => AMP + Diphosphate | cytoplasm | 6.1.1.6 | - | - Closed in the default model.
Methionyl-tRNA synthetase | ATP + L-Methionine => AMP + L-Methionyl-tRNA (Met) + Diphosphate | cytoplasm | 6.1.1.10 | metG [b2114] | - Closed in the default model.
Methionyl-tRNA formyltransferase | 10-Formyltetrahydrofolate + L-Methionyl-tRNA (Met) => H+ + 5,6,7,8-Tetrahydrofolate | cytoplasm | 2.1.2.9 | fmt [b3288] | - Closed in the default model.
Phenylalanyl-tRNA synthetase | ATP + L-Phenylalanine => AMP + Diphosphate | cytoplasm | 6.1.1.20 | - | - Closed in the default model.
Prolyl-tRNA synthetase | ATP + L-Proline => AMP + Diphosphate | cytoplasm | 6.1.1.15 | proS [b0194] | - Closed in the default model.
Seryl-tRNA synthetase | ATP + L-Serine => AMP + Diphosphate | cytoplasm | 6.1.1.11 | serS [b0893] | - Closed in the default model.
Seryl-tRNA synthetase (selenocystein) | ATP + L-Serine => AMP + Diphosphate + L-Seryl-tRNA(Sec) | cytoplasm | 6.1.1.11 | serS [b0893] | - Closed in the default model.
selenocysteine synthase | Selenophosphate + L-Seryl-tRNA(Sec) => H+ + Phosphate | cytoplasm | 2.9.1.1 | selA [b3591] | - Closed in the default model.
Threonyl-tRNA synthetase | ATP + L-Threonine => AMP + Diphosphate | cytoplasm | 6.1.1.3 | thrS [b1719] | - Closed in the default model.
Tryptophanyl-tRNA synthetase | ATP + L-Tryptophan => AMP + Diphosphate | cytoplasm | 6.1.1.2 | trpS [b3384] | - Closed in the default model.
tyrosyl-tRNA synthetase | ATP + L-Tyrosine => AMP + Diphosphate | cytoplasm | 6.1.1.1 | tyrS [b1637] | - Closed in the default model.
Valyl-tRNA synthetase | ATP + L-Valine => AMP + Diphosphate | cytoplasm | 6.1.1.9 | valS [b4258] | - Closed in the default model.

Genes: alaS, argS, asnS, aspS, cysS, fmt, glnS, hisS, ileS, leuS, metG, proS, selA, serS, thrS, trpS, tyrS, valS